One subsystem of SRR9205996.asm1 (Gibbons-Lab/2021_microbiome_course_data), a genome-scale metabolic model of an organism or community that the file does not name: 6 reactions and 5 genes.
The model file names no subsystems; reactions are grouped by the subsystem or pathway that their identifiers have in BiGG, VMH, KEGG or MetaCyc, so a group may be only a fragment of its pathway.

1. Acetolactate synthase, EC 2.2.1.6
   H+ + Pyruvate + Thiamine diphosphate -> CO2 + Hydroxy ethyl Thiamin diphosphate  (cytosol)
   Genes: k141_7_31

2. Glyceraldehyde-3-phosphate dehydrogenase (NADP)
   3-Phospho-D-glyceroyl phosphate + NADPH + H+ -> Glyceraldehyde 3-phosphate + NADP+ + Phosphate  (cytosol)
   Genes: k141_17_89

3. Isocitrate:NADP+ oxidoreductase (decarboxylating)
   Isocitrate + NADP+ <-> H+ + NADPH + Oxalosuccinate  (cytosol)
   Genes: k141_21_178

4. Oxalosuccinate carboxy-lyase (2-oxoglutarate-forming)
   H+ + Oxalosuccinate -> 2-Oxoglutarate + CO2  (cytosol)
   Genes: k141_21_178

5. Phosphofructokinase (s7p)
   ATP + Sedoheptulose 7-phosphate -> ADP + Sedoheptulose 1,7-bisphosphate + H+  (cytosol)
   Genes: k141_37_32

6. Succinate dehydrogenase dehydrogenase (menaquinone 8 as acceptor)
   FAD + 2 H+ + Menaquinone 7 + Succinate -> FADH2 + Fumarate + Menaquinol 7  (cytosol)
   Genes: k141_43_67

Subsystem: Energy Production and Conversion